Organism: Bos taurus
Category: Metabolic

Summary
A triglyceride (TG, triacylglycerol, TAG, or triacylglyceride) is an ester derived from glycerol and three fatty acids. Triglycerides are the main constituents of body fat in humans and other animals, as well as vegetable fat. They are also present in the blood to enable the bidirectional transference of adipose fat and blood glucose from the liver, and are a major component of human skin oils (Wikipedia). De novo biosynthesis of triglycerides is also known as the phosphatidic acid pathway, and it is mainly associated with the liver and adipose tissue. All membrane-localized enzymes are coloured dark green in the image. First, dihydroxyacetone phosphate (or glycerone phosphate) from glycolysis is used by the cytosolic enzyme glycerol-3-phosphate dehydrogenase [NAD(+)] to synthesize sn-glycerol 3-phosphate. Second, the mitochondrial outer membrane enzyme glycerol-3-phosphate acyltransferase esterifies an acyl-group to the sn-1 position of sn-glycerol 3-phosphate to form 1-acyl-sn-glycerol 3-phosphate (lysophosphatidic acid or LPA). The next three steps are localized to the endoplasmic reticulum membrane. The enzyme 1-acyl-sn-glycerol-3-phosphate acyltransferase converts LPA into phosphatidic acid (1,2-diacyl-sn-glycerol 3-phosphate) by esterifying an acyl-group to the sn-2 position of the glycerol backbone. Next, magnesium-dependent phosphatidate phosphatase catalyzes the conversion of phosphatidic acid into diacylglycerol. Last, the enzyme diacylglycerol O-acyltransferase synthesizes triacylglycerol from diacylglycerol and a fatty acyl-CoA.

Proteins
Glycerol-3-phosphate dehydrogenase [NAD(+)], cytoplasmic (GPD1, Q5EA88); Dihydroxyacetone phosphate acyltransferase (GNPAT, A4IF87); Lipin 1 (LPIN1, E1BPE8); Diacylglycerol O-acyltransferase 1 (DGAT1, Q8MK44); 1-acyl-sn-glycerol-3-phosphate acyltransferase alpha (AGPAT1, Q95JH2)

Metabolites
Adrenoyl-CoA; Coenzyme A; DG(18:4(6Z,9Z,12Z,15Z)/20:4(8Z,11Z,14Z,17Z)/0:0); Dihydroxyacetone phosphate; Eicosatetraenoyl-CoA; Glycerol 3-phosphate; Hydrogen Ion; LPA(18:4(6Z,9Z,12Z,15Z)/0:0); NAD; NADH; PA(18:4(6Z,9Z,12Z,15Z)/20:4(8Z,11Z,14Z,17Z)); Phosphate; Stearidonoyl-CoA; TG(18:4(6Z,9Z,12Z,15Z)/20:4(8Z,11Z,14Z,17Z)/22:4(7Z,10Z,13Z,16Z)); Water

Reactions
1. NADH + Dihydroxyacetone phosphate + Hydrogen Ion => NAD + Glycerol 3-phosphate; catalyst: Glycerol-3-phosphate dehydrogenase [NAD(+)], cytoplasmic (GPD1)
2. Glycerol 3-phosphate + Stearidonoyl-CoA => Coenzyme A + LPA(18:4(6Z,9Z,12Z,15Z)/0:0); catalyst: Dihydroxyacetone phosphate acyltransferase (GNPAT)
3. Transport: LPA(18:4(6Z,9Z,12Z,15Z)/0:0) [Mitochondrial Outer Membrane] => LPA(18:4(6Z,9Z,12Z,15Z)/0:0) [Endoplasmic Reticulum Membrane]
4. LPA(18:4(6Z,9Z,12Z,15Z)/0:0) + Eicosatetraenoyl-CoA => Coenzyme A + PA(18:4(6Z,9Z,12Z,15Z)/20:4(8Z,11Z,14Z,17Z)); catalyst: 1-acyl-sn-glycerol-3-phosphate acyltransferase alpha (AGPAT1)
5. PA(18:4(6Z,9Z,12Z,15Z)/20:4(8Z,11Z,14Z,17Z)) + Water => DG(18:4(6Z,9Z,12Z,15Z)/20:4(8Z,11Z,14Z,17Z)/0:0) + Phosphate; catalyst: Lipin 1 (LPIN1)
6. DG(18:4(6Z,9Z,12Z,15Z)/20:4(8Z,11Z,14Z,17Z)/0:0) + Adrenoyl-CoA => Coenzyme A + TG(18:4(6Z,9Z,12Z,15Z)/20:4(8Z,11Z,14Z,17Z)/22:4(7Z,10Z,13Z,16Z)); catalyst: Diacylglycerol O-acyltransferase 1 (DGAT1)

Linked pathways
Glycolysis via Dihydroxyacetone phosphate

References
PMID 8944226

Pathway: De Novo Triacylglycerol Biosynthesis TG(18:4(6Z,9Z,12Z,15Z)/20:4(8Z,11Z,14Z,17Z)/22:4(7Z,10Z,13Z,16Z)) (SMP0076121, PW077137)